A KEGG organism pathway
Organism: Bifidobacterium animalis subsp. lactis Bl-04 (Prokaryotes > Bacteria > Actinomycetota > Bifidobacterium)
Genes are placed on KEGG's reference pathway by orthology. The organism may not use every step.

## Reaction sequence 1
Step 1: Pyruvate => (S)-2-Acetolactate. (S)-2-Acetolactate + CO2 <=> 2 Pyruvate (R00226, EC 2.2.1.6). Catalysed by acetolactate synthase I/II/III large subunit: Balac_0276; acetolactate synthase I/III small subunit: ilvH (Balac_0275).
Step 2: (S)-2-Acetolactate <=> 3-Hydroxy-3-methyl-2-oxobutanoic acid (R05071, EC 1.1.1.86). Catalysed by ketol-acid reductoisomerase: Balac_0148.
Step 3: 3-Hydroxy-3-methyl-2-oxobutanoic acid => (R)-2,3-Dihydroxy-3-methylbutanoate. (R)-2,3-Dihydroxy-3-methylbutanoate + NADP+ <=> 3-Hydroxy-3-methyl-2-oxobutanoic acid + NADPH + H+ (R04440, EC 1.1.1.86). Catalysed by ketol-acid reductoisomerase: Balac_0148.
* Alternative to steps 2-3: (S)-2-Acetolactate => (R)-2,3-Dihydroxy-3-methylbutanoate. (R)-2,3-Dihydroxy-3-methylbutanoate + NADP+ <=> (S)-2-Acetolactate + NADPH + H+ (R04439, EC 1.1.1.86). Catalysed by ketol-acid reductoisomerase: Balac_0148.
Step 4: (R)-2,3-Dihydroxy-3-methylbutanoate => 3-Methyl-2-oxobutanoic acid. (R)-2,3-Dihydroxy-3-methylbutanoate <=> 3-Methyl-2-oxobutanoic acid + H2O (R04441, EC 4.2.1.9). Catalysed by dihydroxy-acid dehydratase: Balac_0629.
Step 5: 3-Methyl-2-oxobutanoic acid <=> L-Valine. L-Valine + 2-Oxoglutarate <=> 3-Methyl-2-oxobutanoic acid + L-Glutamate (R01214, EC 2.6.1.42). Catalysed by branched-chain amino acid aminotransferase: Balac_0897.
Step 6: New starting compound: 2-Oxobutanoate => (S)-2-Aceto-2-hydroxybutanoate. Pyruvate + 2-Oxobutanoate <=> (S)-2-Aceto-2-hydroxybutanoate + CO2 (R08648, EC 2.2.1.6). Catalysed by acetolactate synthase I/II/III large subunit: Balac_0276; acetolactate synthase I/III small subunit: ilvH.
Step 7: (S)-2-Aceto-2-hydroxybutanoate <=> (R)-3-Hydroxy-3-methyl-2-oxopentanoate (R05069, EC 1.1.1.86). Catalysed by ketol-acid reductoisomerase: Balac_0148.
Step 8: (R)-3-Hydroxy-3-methyl-2-oxopentanoate => (R)-2,3-Dihydroxy-3-methylpentanoate. (R)-2,3-Dihydroxy-3-methylpentanoate + NADP+ <=> (R)-3-Hydroxy-3-methyl-2-oxopentanoate + NADPH + H+ (R05068, EC 1.1.1.86). Catalysed by ketol-acid reductoisomerase: Balac_0148.
Step 9: (R)-2,3-Dihydroxy-3-methylpentanoate => (S)-3-Methyl-2-oxopentanoic acid. (R)-2,3-Dihydroxy-3-methylpentanoate <=> (S)-3-Methyl-2-oxopentanoic acid + H2O (R05070, EC 4.2.1.9). Catalysed by dihydroxy-acid dehydratase: Balac_0629.
Step 10: (S)-3-Methyl-2-oxopentanoic acid <=> L-Isoleucine. L-Isoleucine + 2-Oxoglutarate <=> (S)-3-Methyl-2-oxopentanoic acid + L-Glutamate (R02199, EC 2.6.1.42). Catalysed by branched-chain amino acid aminotransferase: Balac_0897.

## Reaction sequence 2
Step 1: L-Aspartate => 4-Phospho-L-aspartate. ATP + L-Aspartate <=> ADP + 4-Phospho-L-aspartate (R00480, EC 2.7.2.4). Catalysed by aspartate kinase: Balac_0213.
Step 2: 4-Phospho-L-aspartate => L-Aspartate 4-semialdehyde. L-Aspartate 4-semialdehyde + Orthophosphate + NADP+ <=> 4-Phospho-L-aspartate + NADPH + H+ (R02291, EC 1.2.1.11). Catalysed by aspartate-semialdehyde dehydrogenase: Balac_0215.
Step 3: L-Aspartate 4-semialdehyde => (2S,4S)-4-Hydroxy-2,3,4,5-tetrahydrodipicolinate. L-Aspartate 4-semialdehyde + Pyruvate <=> (2S,4S)-4-Hydroxy-2,3,4,5-tetrahydrodipicolinate + H2O (R10147, EC 4.3.3.7). Catalysed by 4-hydroxy-tetrahydrodipicolinate synthase: Balac_1329.
Step 4: (2S,4S)-4-Hydroxy-2,3,4,5-tetrahydrodipicolinate => 2,3,4,5-Tetrahydrodipicolinate. 2,3,4,5-Tetrahydrodipicolinate + NAD+ + H2O <=> (2S,4S)-4-Hydroxy-2,3,4,5-tetrahydrodipicolinate + NADH + H+ (R04198, EC 1.17.1.8). Catalysed by 4-hydroxy-tetrahydrodipicolinate reductase: Balac_1330. Alternatively: 2,3,4,5-Tetrahydrodipicolinate + NADP+ + H2O <=> (2S,4S)-4-Hydroxy-2,3,4,5-tetrahydrodipicolinate + NADPH + H+ (R04199, EC 1.17.1.8). Catalysed by 4-hydroxy-tetrahydrodipicolinate reductase: Balac_1330.
Step 5: 2,3,4,5-Tetrahydrodipicolinate => N-Succinyl-2-L-amino-6-oxoheptanedioate. Succinyl-CoA + 2,3,4,5-Tetrahydrodipicolinate + H2O <=> CoA + N-Succinyl-2-L-amino-6-oxoheptanedioate (R04365, EC 2.3.1.117). Catalysed by 2,3,4,5-tetrahydropyridine-2,6-dicarboxylate N-succinyltransferase: Balac_0540.
Step 6: N-Succinyl-2-L-amino-6-oxoheptanedioate => N-Succinyl-LL-2,6-diaminoheptanedioate. N-Succinyl-LL-2,6-diaminoheptanedioate + 2-Oxoglutarate <=> N-Succinyl-2-L-amino-6-oxoheptanedioate + L-Glutamate (R04475, EC 2.6.1.17). Catalysed by acetylornithine/N-succinyldiaminopimelate aminotransferase: Balac_0722.
Step 7: N-Succinyl-LL-2,6-diaminoheptanedioate => LL-2,6-Diaminoheptanedioate. N-Succinyl-LL-2,6-diaminoheptanedioate + H2O <=> Succinate + LL-2,6-Diaminoheptanedioate (R02734, EC 3.5.1.18). Catalysed by succinyl-diaminopimelate desuccinylase: Balac_0300.
Step 8: LL-2,6-Diaminoheptanedioate <=> meso-2,6-Diaminoheptanedioate (R02735, EC 5.1.1.7). Catalysed by diaminopimelate epimerase: Balac_1262.
Step 9: meso-2,6-Diaminoheptanedioate => L-Lysine. meso-2,6-Diaminoheptanedioate <=> L-Lysine + CO2 (R00451, EC 4.1.1.20). Catalysed by diaminopimelate decarboxylase: Balac_1416.

## Reaction sequence 3 (genes listed for only part of it)
Step 1: L-Aspartate => 4-Phospho-L-aspartate. Reaction R00480 (Balac_0213), as in step 1 of reaction sequence 2.
Step 2: 4-Phospho-L-aspartate => L-Aspartate 4-semialdehyde. Reaction R02291 (Balac_0215), as in step 2 of reaction sequence 2.
Step 3: L-Aspartate 4-semialdehyde => L-Homoserine. L-Homoserine + NAD+ <=> L-Aspartate 4-semialdehyde + NADH + H+ (R01773, EC 1.1.1.3). Catalysed by homoserine dehydrogenase: Balac_1415. Alternatively: L-Homoserine + NADP+ <=> L-Aspartate 4-semialdehyde + NADPH + H+ (R01775, EC 1.1.1.3). Catalysed by homoserine dehydrogenase: Balac_1415.
Step 4: L-Homoserine => O-Succinyl-L-homoserine. Succinyl-CoA + L-Homoserine <=> CoA + O-Succinyl-L-homoserine (R01777, EC 2.3.1.46). Catalysed by homoserine O-succinyltransferase/O-acetyltransferase: Balac_1436.
Step 5: O-Succinyl-L-homoserine => L-Cystathionine. O-Succinyl-L-homoserine + L-Cysteine <=> L-Cystathionine + Succinate (R03260, EC 2.5.1.48). Catalysed by cystathionine gamma-synthase: Balac_0563.
Step 6: From the product of step 3: L-Homoserine => O-Phospho-L-homoserine. ATP + L-Homoserine <=> ADP + O-Phospho-L-homoserine (R01771, EC 2.7.1.39). Catalysed by homoserine kinase: Balac_1414.
Step 7: O-Phospho-L-homoserine => L-Cystathionine. Reaction R13363. No gene is listed for this step.
Step 8: L-Cystathionine => L-Homocysteine. L-Cystathionine + H2O <=> L-Homocysteine + Ammonia + Pyruvate (R01286, EC 4.4.1.13). Catalysed by cysteine-S-conjugate beta-lyase: Balac_0433; cysteine-S-conjugate beta-lyase: Balac_0950, Balac_1073.
Step 9: L-Homocysteine => L-Methionine. 5-Methyltetrahydropteroyltri-L-glutamate + L-Homocysteine <=> Tetrahydropteroyltri-L-glutamate + L-Methionine (R04405, EC 2.1.1.14). Catalysed by 5-methyltetrahydropteroyltriglutamate--homocysteine methyltransferase: Balac_0884.

## Reaction sequence 4
Step 1: Glycerone phosphate <=> D-Glyceraldehyde 3-phosphate. D-Glyceraldehyde 3-phosphate <=> Glycerone phosphate (R01015, EC 5.3.1.1). Catalysed by triosephosphate isomerase (TIM): Balac_0850.
Step 2: D-Glyceraldehyde 3-phosphate <=> 3-Phospho-D-glyceroyl phosphate. D-Glyceraldehyde 3-phosphate + Orthophosphate + NAD+ <=> 3-Phospho-D-glyceroyl phosphate + NADH + H+ (R01061, EC 1.2.1.12). Catalysed by glyceraldehyde 3-phosphate dehydrogenase (phosphorylating): Balac_1162.
Step 3: 3-Phospho-D-glyceroyl phosphate <=> 3-Phospho-D-glycerate. ATP + 3-Phospho-D-glycerate <=> ADP + 3-Phospho-D-glyceroyl phosphate (R01512, EC 2.7.2.3). Catalysed by phosphoglycerate kinase: pgk (Balac_0851).
Step 4: 3-Phospho-D-glycerate <=> 2-Phospho-D-glycerate. 2-Phospho-D-glycerate <=> 3-Phospho-D-glycerate (R01518, EC 5.4.2.11). Catalysed by 2,3-bisphosphoglycerate-dependent phosphoglycerate mutase: Balac_0446, Balac_0751.
Step 5: 2-Phospho-D-glycerate <=> Phosphoenolpyruvate. 2-Phospho-D-glycerate <=> Phosphoenolpyruvate + H2O (R00658, EC 4.2.1.11). Catalysed by enolase 1/2/3: Balac_1017.
Step 6: Phosphoenolpyruvate => Pyruvate. ATP + Pyruvate <=> ADP + Phosphoenolpyruvate (R00200, EC 2.7.1.40). Catalysed by pyruvate kinase: Balac_0984.

## Reaction sequence 5
Step 1: L-Glutamate => N-Acetyl-L-glutamate. Acetyl-CoA + L-Glutamate <=> CoA + N-Acetyl-L-glutamate (R00259, EC 2.3.1.1). Catalysed by glutamate N-acetyltransferase / amino-acid N-acetyltransferase: argJ (Balac_0720); N-acetylglutamate synthase: Balac_0873.
Step 2: N-Acetyl-L-glutamate => N-Acetyl-L-glutamate 5-phosphate. ATP + N-Acetyl-L-glutamate <=> ADP + N-Acetyl-L-glutamate 5-phosphate (R02649, EC 2.7.2.8). Catalysed by acetylglutamate kinase: Balac_0721.
Step 3: N-Acetyl-L-glutamate 5-phosphate => N-Acetyl-L-glutamate 5-semialdehyde. N-Acetyl-L-glutamate 5-semialdehyde + Orthophosphate + NADP+ <=> N-Acetyl-L-glutamate 5-phosphate + NADPH + H+ (R03443, EC 1.2.1.38). Catalysed by N-acetyl-gamma-glutamyl-phosphate reductase: argC (Balac_0719).
Step 4: N-Acetyl-L-glutamate 5-semialdehyde => N-Acetylornithine. N-Acetylornithine + 2-Oxoglutarate <=> N-Acetyl-L-glutamate 5-semialdehyde + L-Glutamate (R02283, EC 2.6.1.11). Catalysed by acetylornithine/N-succinyldiaminopimelate aminotransferase: Balac_0722.
Step 5: N-Acetylornithine => L-Ornithine. N-Acetylornithine + L-Glutamate <=> L-Ornithine + N-Acetyl-L-glutamate (R02282, EC 2.3.1.35). Catalysed by glutamate N-acetyltransferase / amino-acid N-acetyltransferase: argJ.

## Reaction sequence 6
Step 1: D-Fructose 6-phosphate + D-Glyceraldehyde 3-phosphate <=> D-Erythrose 4-phosphate + D-Xylulose 5-phosphate (R01067, EC 2.2.1.1). Catalysed by transketolase: Balac_0842.
Step 2: D-Erythrose 4-phosphate + D-Fructose 6-phosphate <=> Sedoheptulose 7-phosphate + D-Glyceraldehyde 3-phosphate. Sedoheptulose 7-phosphate + D-Glyceraldehyde 3-phosphate <=> D-Erythrose 4-phosphate + D-Fructose 6-phosphate (R08575, EC 2.2.1.2). Catalysed by transaldolase: Balac_0843.
Step 3: Sedoheptulose 7-phosphate + D-Glyceraldehyde 3-phosphate <=> D-Ribose 5-phosphate + D-Xylulose 5-phosphate (R01641, EC 2.2.1.1). Catalysed by transketolase: Balac_0842.
Step 4: D-Xylulose 5-phosphate <=> D-Ribulose 5-phosphate. D-Ribulose 5-phosphate <=> D-Xylulose 5-phosphate (R01529, EC 5.1.3.1). Catalysed by ribulose-phosphate 3-epimerase: Balac_0791.
Step 5: D-Ribulose 5-phosphate <=> D-Ribose 5-phosphate. D-Ribose 5-phosphate <=> D-Ribulose 5-phosphate (R01056, EC 5.3.1.6). Catalysed by ribose 5-phosphate isomerase A: Balac_0420.

## Reaction sequence 7
Step 1: 3-Phospho-D-glycerate <=> 3-Phosphonooxypyruvate. 3-Phospho-D-glycerate + NAD+ <=> 3-Phosphonooxypyruvate + NADH + H+ (R01513, EC 1.1.1.95). Catalysed by D-3-phosphoglycerate dehydrogenase / 2-oxoglutarate reductase: Balac_1209.
Step 2: 3-Phosphonooxypyruvate <=> O-Phospho-L-serine. O-Phospho-L-serine + 2-Oxoglutarate <=> 3-Phosphonooxypyruvate + L-Glutamate (R04173, EC 2.6.1.52). Catalysed by phosphoserine aminotransferase: Balac_0451.
Step 3: O-Phospho-L-serine => L-Serine. O-Phospho-L-serine + H2O <=> L-Serine + Orthophosphate (R00582, EC 3.1.3.3). Catalysed by phosphoserine phosphatase: Balac_0635.

## Reaction sequence 8
Step 1: Oxaloacetate + Acetyl-CoA => Citrate. Citrate + CoA <=> Acetyl-CoA + H2O + Oxaloacetate (R00351, EC 2.3.3.1). Catalysed by citrate synthase: Balac_0538.
Step 2: Citrate => Isocitrate. Citrate <=> cis-Aconitate + H2O (R01325, EC 4.2.1.3). Catalysed by aconitate hydratase: Balac_1134. Then: Isocitrate <=> cis-Aconitate + H2O (R01900, EC 4.2.1.3). Catalysed by aconitate hydratase: Balac_1134. Alternatively: Citrate <=> Isocitrate (R01324, EC 4.2.1.3). Catalysed by aconitate hydratase: Balac_1134.
Step 3: Isocitrate => 2-Oxoglutarate. Isocitrate + NADP+ <=> Oxalosuccinate + NADPH + H+ (R01899, EC 1.1.1.42). Catalysed by isocitrate dehydrogenase: Balac_0768. Then: Oxalosuccinate <=> 2-Oxoglutarate + CO2 (R00268, EC 1.1.1.42). Catalysed by isocitrate dehydrogenase: Balac_0768. Alternatively: Isocitrate + NADP+ <=> 2-Oxoglutarate + CO2 + NADPH + H+ (R00267, EC 1.1.1.42). Catalysed by isocitrate dehydrogenase: Balac_0768.

## Reaction sequence 9
Step 1: L-Glutamate => L-Glutamyl 5-phosphate. ATP + L-Glutamate <=> ADP + L-Glutamyl 5-phosphate (R00239, EC 2.7.2.11). Catalysed by glutamate 5-kinase: Balac_0305.
Step 2: L-Glutamyl 5-phosphate => L-Glutamate 5-semialdehyde. L-Glutamate 5-semialdehyde + Orthophosphate + NADP+ <=> L-Glutamyl 5-phosphate + NADPH + H+ (R03313, EC 1.2.1.41). Catalysed by glutamate-5-semialdehyde dehydrogenase: Balac_0739.
Step 3: L-Glutamate 5-semialdehyde => (S)-1-Pyrroline-5-carboxylate. L-Glutamate 5-semialdehyde <=> (S)-1-Pyrroline-5-carboxylate + H2O (R03314). Non-enzymatic.
Step 4: (S)-1-Pyrroline-5-carboxylate => L-Proline. L-Proline + NADP+ <=> (S)-1-Pyrroline-5-carboxylate + NADPH + H+ (R01251, EC 1.5.1.2). Catalysed by pyrroline-5-carboxylate reductase: Balac_1054.

## Reaction sequence 10
Step 1: Carbamoyl phosphate + L-Ornithine => L-Citrulline. Carbamoyl phosphate + L-Ornithine <=> Orthophosphate + L-Citrulline (R01398, EC 2.1.3.3). Catalysed by ornithine carbamoyltransferase: Balac_0723.
Step 2: L-Citrulline + L-Aspartate => N-(L-Arginino)succinate. ATP + L-Citrulline + L-Aspartate <=> AMP + Diphosphate + N-(L-Arginino)succinate (R01954, EC 6.3.4.5). Catalysed by argininosuccinate synthase: Balac_0725.
Step 3: N-(L-Arginino)succinate => L-Arginine + Fumarate. N-(L-Arginino)succinate <=> Fumarate + L-Arginine (R01086, EC 4.3.2.1). Catalysed by argininosuccinate lyase: Balac_0726.

## Reaction sequence 11 (genes listed for only part of it)
Step 1: 5-Phospho-alpha-D-ribose 1-diphosphate => 1-(5-Phospho-D-ribosyl)-ATP. 1-(5-Phospho-D-ribosyl)-ATP + Diphosphate <=> ATP + 5-Phospho-alpha-D-ribose 1-diphosphate (R01071, EC 2.4.2.17). Catalysed by ATP phosphoribosyltransferase: hisG (Balac_0793).
Step 2: 1-(5-Phospho-D-ribosyl)-ATP => Phosphoribosyl-AMP. 1-(5-Phospho-D-ribosyl)-ATP + H2O <=> Phosphoribosyl-AMP + Diphosphate (R04035, EC 3.6.1.31). Catalysed by phosphoribosyl-ATP pyrophosphohydrolase: hisE (Balac_0792).
Step 3: Phosphoribosyl-AMP => 5-(5-Phospho-D-ribosylaminoformimino)-1-(5-phosphoribosyl)-imidazole-4-carboxamide. Phosphoribosyl-AMP + H2O <=> 5-(5-Phospho-D-ribosylaminoformimino)-1-(5-phosphoribosyl)-imidazole-4-carboxamide (R04037, EC 3.5.4.19). Catalysed by phosphoribosyl-AMP cyclohydrolase: hisI (Balac_0783).
Step 4: 5-(5-Phospho-D-ribosylaminoformimino)-1-(5-phosphoribosyl)-imidazole-4-carboxamide <=> N-(5'-Phospho-D-1'-ribulosylformimino)-5-amino-1-(5''-phospho-D-ribosyl)-4-imidazolecarboxamide (R04640, EC 5.3.1.16). Catalysed by phosphoribosyl isomerase A: Balac_1220.
Step 5: N-(5'-Phospho-D-1'-ribulosylformimino)-5-amino-1-(5''-phospho-D-ribosyl)-4-imidazolecarboxamide => D-erythro-1-(Imidazol-4-yl)glycerol 3-phosphate. N-(5'-Phospho-D-1'-ribulosylformimino)-5-amino-1-(5''-phospho-D-ribosyl)-4-imidazolecarboxamide + L-Glutamine <=> D-erythro-1-(Imidazol-4-yl)glycerol 3-phosphate + 1-(5'-Phosphoribosyl)-5-amino-4-imidazolecarboxamide + L-Glutamate (R04558, EC 4.3.2.10). Catalysed by imidazole glycerol-phosphate synthase subunit HisF: Balac_0782; imidazole glycerol-phosphate synthase subunit HisH: hisH (Balac_1221).
Step 6: D-erythro-1-(Imidazol-4-yl)glycerol 3-phosphate => 3-(Imidazol-4-yl)-2-oxopropyl phosphate. D-erythro-1-(Imidazol-4-yl)glycerol 3-phosphate <=> 3-(Imidazol-4-yl)-2-oxopropyl phosphate + H2O (R03457, EC 4.2.1.19). Catalysed by imidazoleglycerol-phosphate dehydratase: Balac_1223.
Step 7: 3-(Imidazol-4-yl)-2-oxopropyl phosphate => L-Histidinol phosphate. L-Histidinol phosphate + 2-Oxoglutarate <=> 3-(Imidazol-4-yl)-2-oxopropyl phosphate + L-Glutamate (R03243, EC 2.6.1.9). Catalysed by histidinol-phosphate aminotransferase: Balac_1224.
Step 8: L-Histidinol phosphate => L-Histidinol. Reaction R03013. No gene is listed for this step.
Step 9: L-Histidinol => L-Histidinal. L-Histidinol + NAD+ <=> L-Histidinal + NADH + H+ (R03012, EC 1.1.1.23). Catalysed by histidinol dehydrogenase: hisD (Balac_1225).
Step 10: L-Histidinal => L-Histidine. L-Histidinal + H2O + NAD+ <=> L-Histidine + NADH + H+ (R01163, EC 1.1.1.23). Catalysed by histidinol dehydrogenase: hisD.

## Reaction sequence 12 (genes listed for only part of it)
Step 1: Phosphoenolpyruvate + D-Erythrose 4-phosphate => 2-Dehydro-3-deoxy-D-arabino-heptonate 7-phosphate. Phosphoenolpyruvate + D-Erythrose 4-phosphate + H2O <=> 2-Dehydro-3-deoxy-D-arabino-heptonate 7-phosphate + Orthophosphate (R01826, EC 2.5.1.54). Catalysed by 3-deoxy-7-phosphoheptulonate synthase: Balac_0337, Balac_0339.
Step 2: 2-Dehydro-3-deoxy-D-arabino-heptonate 7-phosphate => 3-Dehydroquinate. 2-Dehydro-3-deoxy-D-arabino-heptonate 7-phosphate <=> 3-Dehydroquinate + Orthophosphate (R03083, EC 4.2.3.4). Catalysed by shikimate kinase / 3-dehydroquinate synthase: aroB (Balac_0934).
Step 3: 3-Dehydroquinate => 3-Dehydroshikimate. 3-Dehydroquinate <=> 3-Dehydroshikimate + H2O (R03084, EC 4.2.1.10). Catalysed by 3-dehydroquinate dehydratase II: Balac_0933.
Step 4: 3-Dehydroshikimate => Shikimate. Reaction R02413. No gene is listed for this step.
Step 5: Shikimate => Shikimate 3-phosphate. ATP + Shikimate <=> ADP + Shikimate 3-phosphate (R02412, EC 2.7.1.71). Catalysed by shikimate kinase / 3-dehydroquinate synthase: aroB.
Step 6: Shikimate 3-phosphate => 5-O-(1-Carboxyvinyl)-3-phosphoshikimate. Phosphoenolpyruvate + Shikimate 3-phosphate <=> Orthophosphate + 5-O-(1-Carboxyvinyl)-3-phosphoshikimate (R03460, EC 2.5.1.19). Catalysed by 3-phosphoshikimate 1-carboxyvinyltransferase: Balac_0974.
Step 7: 5-O-(1-Carboxyvinyl)-3-phosphoshikimate => Chorismate. 5-O-(1-Carboxyvinyl)-3-phosphoshikimate <=> Chorismate + Orthophosphate (R01714, EC 4.2.3.5). Catalysed by chorismate synthase: Balac_0935.

## Reaction sequence 13
Step 1: Chorismate <=> Prephenate (R01715, EC 5.4.99.5). Catalysed by chorismate mutase: Balac_1467; chorismate mutase / prephenate dehydratase: Balac_1151.
Step 2: Prephenate => Phenylpyruvate. Prephenate <=> Phenylpyruvate + H2O + CO2 (R01373, EC 4.2.1.51). Catalysed by chorismate mutase / prephenate dehydratase: Balac_1151.
Step 3: Phenylpyruvate => L-Phenylalanine. L-Phenylalanine + 2-Oxoglutarate <=> Phenylpyruvate + L-Glutamate (R00694, EC 2.6.1.1, 2.6.1.9). Catalysed by aspartate aminotransferase: Balac_0306; histidinol-phosphate aminotransferase: Balac_1224; aspartate aminotransferase: Balac_0255.

## Reaction sequence 14
Step 1: Chorismate => Prephenate. Reaction R01715 (Balac_1467, Balac_1151), as in step 1 of reaction sequence 13.
Step 2: Prephenate => 3-(4-Hydroxyphenyl)pyruvate. Prephenate + NAD+ <=> 3-(4-Hydroxyphenyl)pyruvate + CO2 + NADH + H+ (R01728, EC 1.3.1.12). Catalysed by prephenate dehydrogenase: Balac_1150.
Step 3: 3-(4-Hydroxyphenyl)pyruvate => L-Tyrosine. L-Tyrosine + 2-Oxoglutarate <=> 3-(4-Hydroxyphenyl)pyruvate + L-Glutamate (R00734, EC 2.6.1.1, 2.6.1.9). Catalysed by aspartate aminotransferase: Balac_0306; histidinol-phosphate aminotransferase: Balac_1224; aspartate aminotransferase: Balac_0255.

## Reaction sequence 15 (genes listed for only part of it)
Step 1: Pyruvate => (R)-2-Methylmalate. Reaction R07399. No gene is listed for this step.
Step 2: (R)-2-Methylmalate => 2-Methylmaleate. (R)-2-Methylmalate <=> 2-Methylmaleate + H2O (R03896, EC 4.2.1.35). Catalysed by 3-isopropylmalate/(R)-2-methylmalate dehydratase large subunit: Balac_0241; 3-isopropylmalate/(R)-2-methylmalate dehydratase small subunit: Balac_0242.
Step 3: 2-Methylmaleate => D-erythro-3-Methylmalate. 2-Methylmaleate + H2O <=> D-erythro-3-Methylmalate (R03898, EC 4.2.1.35). Catalysed by 3-isopropylmalate/(R)-2-methylmalate dehydratase large subunit: Balac_0241; 3-isopropylmalate/(R)-2-methylmalate dehydratase small subunit: Balac_0242.
Step 4: D-erythro-3-Methylmalate => 2-Oxobutanoate. 2-Oxobutanoate + CO2 + NADH + H+ <=> D-erythro-3-Methylmalate + NAD+ (R00994, EC 1.1.1.85). Catalysed by 3-isopropylmalate dehydrogenase: Balac_1362.

## Reaction sequence 16 (genes listed for only part of it)
Step 1: L-Methionine => S-Adenosyl-L-methionine. Orthophosphate + Diphosphate + S-Adenosyl-L-methionine <=> ATP + L-Methionine + H2O (R00177, EC 2.5.1.6). Catalysed by S-adenosylmethionine synthetase: Balac_0631.
Step 2: S-Adenosyl-L-methionine => S-Adenosyl-L-homocysteine. Reaction R10404. No gene is listed for this step.
Step 3: S-Adenosyl-L-homocysteine => S-Ribosyl-L-homocysteine. S-Adenosyl-L-homocysteine + H2O <=> S-Ribosyl-L-homocysteine + Adenine (R00194, EC 3.2.2.9). Catalysed by adenosylhomocysteine nucleosidase: Balac_0340.
Step 4: S-Ribosyl-L-homocysteine => L-Homocysteine. S-Ribosyl-L-homocysteine <=> (S)-4,5-Dihydroxypentane-2,3-dione + L-Homocysteine (R01291, EC 4.4.1.21). Catalysed by S-ribosylhomocysteine lyase: Balac_0582.
Step 5: L-Homocysteine => L-Cystathionine. Reaction R10305. No gene is listed for this step.
Step 6: L-Cystathionine => L-Cysteine. Reaction R01001. No gene is listed for this step.

## Further reactions
* L-Threonine => 2-Oxobutanoate. L-Threonine <=> 2-Oxobutanoate + Ammonia (R00996, EC 4.3.1.19). Catalysed by threonine dehydratase: Balac_1592.
* Chorismate => Anthranilate. Chorismate + Ammonia <=> Anthranilate + Pyruvate + H2O (R00985, EC 4.1.3.27). Catalysed by anthranilate synthase component I: Balac_0784.
* Chorismate => Anthranilate. Chorismate + L-Glutamine <=> Anthranilate + Pyruvate + L-Glutamate (R00986, EC 4.1.3.27). Catalysed by anthranilate synthase component I: Balac_0784.
* Anthranilate => N-(5-Phospho-D-ribosyl)anthranilate. N-(5-Phospho-D-ribosyl)anthranilate + Diphosphate <=> Anthranilate + 5-Phospho-alpha-D-ribose 1-diphosphate (R01073, EC 2.4.2.18). Catalysed by anthranilate phosphoribosyltransferase: trpD (Balac_1109).
* N-(5-Phospho-D-ribosyl)anthranilate <=> 1-(2-Carboxyphenylamino)-1-deoxy-D-ribulose 5-phosphate (R03509, EC 5.3.1.24). Catalysed by phosphoribosyl isomerase A: Balac_1220.
* Indoleglycerol phosphate => L-Tryptophan. L-Serine + Indoleglycerol phosphate <=> L-Tryptophan + D-Glyceraldehyde 3-phosphate + H2O (R02722, EC 4.2.1.20). Catalysed by tryptophan synthase alpha chain: trpA (Balac_0789); tryptophan synthase beta chain: Balac_0788.
* O-Phospho-L-homoserine => L-Threonine. O-Phospho-L-homoserine + H2O <=> L-Threonine + Orthophosphate (R01466, EC 4.2.3.1). Catalysed by threonine synthase: Balac_0738.
* D-Fructose 1,6-bisphosphate <=> D-Glyceraldehyde 3-phosphate. D-Fructose 1,6-bisphosphate <=> Glycerone phosphate + D-Glyceraldehyde 3-phosphate (R01068, EC 4.1.2.13). Catalysed by fructose-bisphosphate aldolase, class II: Balac_0128.
* L-Arogenate => L-Phenylalanine. L-Arogenate <=> L-Phenylalanine + H2O + CO2 (R00691, EC 4.2.1.51). Catalysed by chorismate mutase / prephenate dehydratase: Balac_1151.
* L-Serine + L-Homocysteine => L-Cystathionine. L-Serine + L-Homocysteine <=> L-Cystathionine + H2O (R01290, EC 4.2.1.22). Catalysed by cystathionine beta-synthase: Balac_0564.
* D-Ribose 5-phosphate => 5-Phospho-alpha-D-ribose 1-diphosphate. ATP + D-Ribose 5-phosphate <=> AMP + 5-Phospho-alpha-D-ribose 1-diphosphate (R01049, EC 2.7.6.1). Catalysed by ribose-phosphate pyrophosphokinase: Balac_0742, Balac_1500.
* 3-Methyl-2-oxobutanoic acid => alpha-Isopropylmalate. alpha-Isopropylmalate + CoA <=> Acetyl-CoA + 3-Methyl-2-oxobutanoic acid + H2O (R01213, EC 2.3.3.13). Catalysed by 2-isopropylmalate synthase: Balac_0217.
* alpha-Isopropylmalate => (2R,3S)-3-Isopropylmalate. (2R,3S)-3-Isopropylmalate <=> alpha-Isopropylmalate (R10170, EC 4.2.1.33). Catalysed by 3-isopropylmalate/(R)-2-methylmalate dehydratase large subunit: Balac_0241; 3-isopropylmalate/(R)-2-methylmalate dehydratase small subunit: Balac_0242.
* (2R,3S)-3-Isopropylmalate => 4-Methyl-2-oxopentanoate. (2R,3S)-3-Isopropylmalate + NAD+ <=> 4-Methyl-2-oxopentanoate + CO2 + NADH + H+ (R10052, EC 1.1.1.85). Catalysed by 3-isopropylmalate dehydrogenase: Balac_1362.
* L-Aspartate <=> Oxaloacetate. L-Aspartate + 2-Oxoglutarate <=> Oxaloacetate + L-Glutamate (R00355, EC 2.6.1.1). Catalysed by aspartate aminotransferase: Balac_0306; aspartate aminotransferase: Balac_0255.
* L-Glutamate => L-Glutamine. ATP + L-Glutamate + Ammonia <=> ADP + Orthophosphate + L-Glutamine (R00253, EC 6.3.1.2). Catalysed by glutamine synthetase: Balac_0698, Balac_1218.
* L-Glutamine => L-Glutamate. 2 L-Glutamate + NADP+ <=> L-Glutamine + 2-Oxoglutarate + NADPH + H+ (R00114, EC 1.4.1.13). Catalysed by glutamate synthase (NADPH) large chain: Balac_0892; glutamate synthase (NADPH) small chain: gltD (Balac_0891).
* L-Threonine <=> Glycine. L-Threonine <=> Glycine + Acetaldehyde (R00751, EC 4.1.2.48). Catalysed by threonine aldolase: Balac_0614.
* L-Serine => Pyruvate. L-Serine <=> Pyruvate + Ammonia (R00220, EC 4.3.1.17, 4.3.1.19). Catalysed by L-serine dehydratase: Balac_1011; threonine dehydratase: Balac_1592.
* 2-Oxoglutarate <=> L-Glutamate. L-Alanine + 2-Oxoglutarate <=> Pyruvate + L-Glutamate (R00258, EC 2.6.1.2). Catalysed by alanine-synthesizing transaminase: Balac_0691, Balac_0847.
* (S)-1-Pyrroline-5-carboxylate => L-Proline. L-Proline + NAD+ <=> (S)-1-Pyrroline-5-carboxylate + NADH + H+ (R01248, EC 1.5.1.2). Catalysed by pyrroline-5-carboxylate reductase: Balac_1054.
* L-Histidinol => L-Histidine. L-Histidinol + 2 NAD+ + H2O <=> L-Histidine + 2 NADH + 2 H+ (R01158, EC 1.1.1.23). Catalysed by histidinol dehydrogenase: hisD.
* L-Leucine <=> 4-Methyl-2-oxopentanoate. L-Leucine + 2-Oxoglutarate <=> 4-Methyl-2-oxopentanoate + L-Glutamate (R01090, EC 2.6.1.42). Catalysed by branched-chain amino acid aminotransferase: Balac_0897.

The pathway described above: Biosynthesis of amino acids - Bifidobacterium animalis subsp. lactis Bl-04
KEGG pathway blc01230
Class: Pathway map

This map presents a modular architecture of the biosynthesis pathways of twenty amino acids, which may be viewed as consisting of the core part and its extensions. The core part is the KEGG module for conversion of three-carbon compounds from glyceraldehyde-3P to pyruvate, together with the pathways around serine and glycine. This KEGG module is the most conserved one in the KEGG MODULE database and is found in almost all the completely sequenced genomes. The extensions are the pathways containing the reaction modules RM001, RM033, RM032, and RM002 for biosynthesis of branched-chain amino acids (left) and basic amino acids (bottom), and the pathways for biosynthesis of histidine and aromatic amino acids (top right). It is interesting to note that the so-called essential amino acids that cannot be synthesized in human and other organisms generally appear in these extensions. Furthermore, the bottom extension of basic amino acids appears to be most divergent containing multiple pathways for lysine biosynthesis and multiple gene sets for arginine biosynthesis.

## Modules complete in this genome
* Valine/isoleucine biosynthesis, pyruvate => valine / 2-oxobutanoate => isoleucine (M00019)
* Serine biosynthesis, glycerate-3P => serine (M00020)
* Ornithine biosynthesis, glutamate => ornithine (M00028)
* Citrate cycle, first carbon oxidation, oxaloacetate => 2-oxoglutarate (M00010)
* Glycolysis, core module involving three-carbon compounds (M00002)
* PRPP biosynthesis, ribose-5P => PRPP (M00005)
* Pentose phosphate pathway, non-oxidative phase, fructose-6P => ribose-5P (M00007)
* Proline biosynthesis, glutamate => proline (M00015)
* Lysine biosynthesis, succinyl-DAP pathway, aspartate => lysine (M00016)
* Methionine biosynthesis, aspartate => homoserine => methionine (M00017)
* Threonine biosynthesis, aspartate => homoserine => threonine (M00018)
* Isoleucine biosynthesis, threonine => 2-oxobutanoate => isoleucine (M00570)
* Leucine biosynthesis, 2-oxoisovalerate => 2-oxoisocaproate (M00432)
* Arginine biosynthesis, ornithine => arginine (M00844)
